Pathway: Fatty acid metabolism - Montipora capricornis (leaf plate montipora)
KEGG pathway mcaz01212
Organism: Montipora capricornis (leaf plate montipora) (Eukaryotes > Animals > other Eumetazoa > Cnidarians)
Genes are placed on KEGG's reference pathway by orthology. The organism may not use every step.
Only part of this genome's gene assignments is listed here.
Class: Pathway map

[Fatty acid biosynthesis, elongation (module M00083, complete in this genome)]
Step 1: Acetyl-[acyl-carrier protein] + Malonyl-[acyl-carrier protein] => Acetoacetyl-[acp]. Acetyl-[acyl-carrier protein] + Malonyl-[acyl-carrier protein] <=> Acetoacetyl-[acp] + CO2 + Acyl-carrier protein (R04355, EC 2.3.1.179, 2.3.1.85). Catalysed by fatty acid synthase, animal type: 138014432; 3-oxoacyl-[acyl-carrier-protein] synthase II: 138044681.
Step 2: Acetoacetyl-[acp] => (3R)-3-Hydroxybutanoyl-[acyl-carrier protein]. (3R)-3-Hydroxybutanoyl-[acyl-carrier protein] + NADP+ <=> Acetoacetyl-[acp] + NADPH + H+ (R04533, EC 2.3.1.85, 1.1.1.-). Catalysed by fatty acid synthase, animal type: 138014432; carbonyl reductase 4 / 3-oxoacyl-[acyl-carrier protein] reductase beta subunit: 138045799.
Step 3: (3R)-3-Hydroxybutanoyl-[acyl-carrier protein] => But-2-enoyl-[acyl-carrier protein]. (3R)-3-Hydroxybutanoyl-[acyl-carrier protein] <=> But-2-enoyl-[acyl-carrier protein] + H2O (R04428, EC 2.3.1.85, 4.2.1.-). Catalysed by fatty acid synthase, animal type: 138014432; 3-hydroxyacyl-thioester dehydratase, animal type: 138026579.
Step 4: But-2-enoyl-[acyl-carrier protein] => Butyryl-[acp]. Butyryl-[acp] + NADP+ <=> But-2-enoyl-[acyl-carrier protein] + NADPH + H+ (R04430, EC 2.3.1.85, 1.3.1.-). Catalysed by fatty acid synthase, animal type: 138014432; mitochondrial enoyl-[acyl-carrier protein] reductase / trans-2-enoyl-CoA reductase: 138045683.
Step 5: Butyryl-[acp] + Malonyl-[acyl-carrier protein] => 3-Oxohexanoyl-[acp]. Butyryl-[acp] + Malonyl-[acyl-carrier protein] <=> 3-Oxohexanoyl-[acp] + CO2 + Acyl-carrier protein (R04952, EC 2.3.1.179, 2.3.1.85). Catalysed by fatty acid synthase, animal type: 138014432; 3-oxoacyl-[acyl-carrier-protein] synthase II: 138044681.
Step 6: 3-Oxohexanoyl-[acp] => (3R)-3-Hydroxyhexanoyl-[acyl-carrier protein]. (3R)-3-Hydroxyhexanoyl-[acyl-carrier protein] + NADP+ <=> 3-Oxohexanoyl-[acp] + NADPH + H+ (R04953, EC 2.3.1.85, 1.1.1.-). Catalysed by fatty acid synthase, animal type: 138014432; carbonyl reductase 4 / 3-oxoacyl-[acyl-carrier protein] reductase beta subunit: 138045799.
Step 7: (3R)-3-Hydroxyhexanoyl-[acyl-carrier protein] => trans-Hex-2-enoyl-[acp]. (3R)-3-Hydroxyhexanoyl-[acyl-carrier protein] <=> trans-Hex-2-enoyl-[acp] + H2O (R04954, EC 2.3.1.85, 4.2.1.-). Catalysed by fatty acid synthase, animal type: 138014432; 3-hydroxyacyl-thioester dehydratase, animal type: 138026579.
Step 8: trans-Hex-2-enoyl-[acp] => Hexanoyl-[acp]. Hexanoyl-[acp] + NADP+ <=> trans-Hex-2-enoyl-[acp] + NADPH + H+ (R04956, EC 2.3.1.85, 1.3.1.-). Catalysed by fatty acid synthase, animal type: 138014432; mitochondrial enoyl-[acyl-carrier protein] reductase / trans-2-enoyl-CoA reductase: 138045683.
Step 9: Hexanoyl-[acp] + Malonyl-[acyl-carrier protein] => 3-Oxooctanoyl-[acp]. Hexanoyl-[acp] + Malonyl-[acyl-carrier protein] <=> 3-Oxooctanoyl-[acp] + CO2 + Acyl-carrier protein (R04957, EC 2.3.1.179, 2.3.1.85). Catalysed by fatty acid synthase, animal type: 138014432; 3-oxoacyl-[acyl-carrier-protein] synthase II: 138044681.
Step 10: 3-Oxooctanoyl-[acp] => (3R)-3-Hydroxyoctanoyl-[acyl-carrier protein]. (3R)-3-Hydroxyoctanoyl-[acyl-carrier protein] + NADP+ <=> 3-Oxooctanoyl-[acp] + NADPH + H+ (R04536, EC 2.3.1.85, 1.1.1.-). Catalysed by fatty acid synthase, animal type: 138014432; carbonyl reductase 4 / 3-oxoacyl-[acyl-carrier protein] reductase beta subunit: 138045799.
Step 11: (3R)-3-Hydroxyoctanoyl-[acyl-carrier protein] => trans-Oct-2-enoyl-[acp]. (3R)-3-Hydroxyoctanoyl-[acyl-carrier protein] <=> trans-Oct-2-enoyl-[acp] + H2O (R04537, EC 2.3.1.85, 4.2.1.-). Catalysed by fatty acid synthase, animal type: 138014432; 3-hydroxyacyl-thioester dehydratase, animal type: 138026579.
Step 12: trans-Oct-2-enoyl-[acp] => Octanoyl-[acp]. Octanoyl-[acp] + NADP+ <=> trans-Oct-2-enoyl-[acp] + NADPH + H+ (R04959, EC 2.3.1.85, 1.3.1.-). Catalysed by fatty acid synthase, animal type: 138014432; mitochondrial enoyl-[acyl-carrier protein] reductase / trans-2-enoyl-CoA reductase: 138045683.
Step 13: Octanoyl-[acp] + Malonyl-[acyl-carrier protein] => 3-Oxodecanoyl-[acp]. Octanoyl-[acp] + Malonyl-[acyl-carrier protein] <=> 3-Oxodecanoyl-[acp] + CO2 + Acyl-carrier protein (R04960, EC 2.3.1.179, 2.3.1.85). Catalysed by fatty acid synthase, animal type: 138014432; 3-oxoacyl-[acyl-carrier-protein] synthase II: 138044681.
Step 14: 3-Oxodecanoyl-[acp] => (3R)-3-Hydroxydecanoyl-[acyl-carrier protein]. (3R)-3-Hydroxydecanoyl-[acyl-carrier protein] + NADP+ <=> 3-Oxodecanoyl-[acp] + NADPH (R04534, EC 2.3.1.85, 1.1.1.-). Catalysed by fatty acid synthase, animal type: 138014432; carbonyl reductase 4 / 3-oxoacyl-[acyl-carrier protein] reductase beta subunit: 138045799.
Step 15: (3R)-3-Hydroxydecanoyl-[acyl-carrier protein] => trans-Dec-2-enoyl-[acp]. (3R)-3-Hydroxydecanoyl-[acyl-carrier protein] <=> trans-Dec-2-enoyl-[acp] + H2O (R04535, EC 2.3.1.85, 4.2.1.-). Catalysed by fatty acid synthase, animal type: 138014432; 3-hydroxyacyl-thioester dehydratase, animal type: 138026579.
Step 16: trans-Dec-2-enoyl-[acp] => Decanoyl-[acp]. Decanoyl-[acp] + NADP+ <=> trans-Dec-2-enoyl-[acp] + NADPH + H+ (R04962, EC 2.3.1.85, 1.3.1.-). Catalysed by fatty acid synthase, animal type: 138014432; mitochondrial enoyl-[acyl-carrier protein] reductase / trans-2-enoyl-CoA reductase: 138045683.
Step 17: Decanoyl-[acp] + Malonyl-[acyl-carrier protein] => 3-Oxododecanoyl-[acp]. Decanoyl-[acp] + Malonyl-[acyl-carrier protein] <=> 3-Oxododecanoyl-[acp] + CO2 + Acyl-carrier protein (R04963, EC 2.3.1.179, 2.3.1.85). Catalysed by fatty acid synthase, animal type: 138014432; 3-oxoacyl-[acyl-carrier-protein] synthase II: 138044681.
Step 18: 3-Oxododecanoyl-[acp] => (3R)-3-Hydroxydodecanoyl-[acyl-carrier protein]. (3R)-3-Hydroxydodecanoyl-[acyl-carrier protein] + NADP+ <=> 3-Oxododecanoyl-[acp] + NADPH + H+ (R04964, EC 2.3.1.85, 1.1.1.-). Catalysed by fatty acid synthase, animal type: 138014432; carbonyl reductase 4 / 3-oxoacyl-[acyl-carrier protein] reductase beta subunit: 138045799.
Step 19: (3R)-3-Hydroxydodecanoyl-[acyl-carrier protein] => trans-Dodec-2-enoyl-[acp]. (3R)-3-Hydroxydodecanoyl-[acyl-carrier protein] <=> trans-Dodec-2-enoyl-[acp] + H2O (R04965, EC 2.3.1.85, 4.2.1.-). Catalysed by fatty acid synthase, animal type: 138014432; 3-hydroxyacyl-thioester dehydratase, animal type: 138026579.
Step 20: trans-Dodec-2-enoyl-[acp] => Dodecanoyl-[acyl-carrier protein]. Dodecanoyl-[acyl-carrier protein] + NADP+ <=> trans-Dodec-2-enoyl-[acp] + NADPH + H+ (R04725, EC 2.3.1.85, 1.3.1.-). Catalysed by fatty acid synthase, animal type: 138014432; mitochondrial enoyl-[acyl-carrier protein] reductase / trans-2-enoyl-CoA reductase: 138045683.
Step 21: Dodecanoyl-[acyl-carrier protein] + Malonyl-[acyl-carrier protein] => 3-Oxotetradecanoyl-[acp]. Dodecanoyl-[acyl-carrier protein] + Malonyl-[acyl-carrier protein] <=> 3-Oxotetradecanoyl-[acp] + CO2 + Acyl-carrier protein (R04726, EC 2.3.1.179, 2.3.1.85). Catalysed by fatty acid synthase, animal type: 138014432; 3-oxoacyl-[acyl-carrier-protein] synthase II: 138044681.
Step 22: 3-Oxotetradecanoyl-[acp] => (3R)-3-Hydroxytetradecanoyl-[acyl-carrier protein]. (3R)-3-Hydroxytetradecanoyl-[acyl-carrier protein] + NADP+ <=> 3-Oxotetradecanoyl-[acp] + NADPH + H+ (R04566, EC 2.3.1.85, 1.1.1.-). Catalysed by fatty acid synthase, animal type: 138014432; carbonyl reductase 4 / 3-oxoacyl-[acyl-carrier protein] reductase beta subunit: 138045799.
Step 23: (3R)-3-Hydroxytetradecanoyl-[acyl-carrier protein] => trans-Tetradec-2-enoyl-[acp]. (3R)-3-Hydroxytetradecanoyl-[acyl-carrier protein] <=> trans-Tetradec-2-enoyl-[acp] + H2O (R04568, EC 2.3.1.85, 4.2.1.-). Catalysed by fatty acid synthase, animal type: 138014432; 3-hydroxyacyl-thioester dehydratase, animal type: 138026579.
Step 24: trans-Tetradec-2-enoyl-[acp] => Tetradecanoyl-[acp]. Tetradecanoyl-[acp] + NADP+ <=> trans-Tetradec-2-enoyl-[acp] + NADPH + H+ (R04967, EC 2.3.1.85, 1.3.1.-). Catalysed by fatty acid synthase, animal type: 138014432; mitochondrial enoyl-[acyl-carrier protein] reductase / trans-2-enoyl-CoA reductase: 138045683.
Step 25: Tetradecanoyl-[acp] + Malonyl-[acyl-carrier protein] => 3-Oxohexadecanoyl-[acp]. Tetradecanoyl-[acp] + Malonyl-[acyl-carrier protein] <=> 3-Oxohexadecanoyl-[acp] + CO2 + Acyl-carrier protein (R04968, EC 2.3.1.179, 2.3.1.85). Catalysed by fatty acid synthase, animal type: 138014432; 3-oxoacyl-[acyl-carrier-protein] synthase II: 138044681.
Step 26: 3-Oxohexadecanoyl-[acp] => (3R)-3-Hydroxypalmitoyl-[acyl-carrier protein]. (3R)-3-Hydroxypalmitoyl-[acyl-carrier protein] + NADP+ <=> 3-Oxohexadecanoyl-[acp] + NADPH + H+ (R04543, EC 2.3.1.85, 1.1.1.-). Catalysed by fatty acid synthase, animal type: 138014432; carbonyl reductase 4 / 3-oxoacyl-[acyl-carrier protein] reductase beta subunit: 138045799.
Step 27: (3R)-3-Hydroxypalmitoyl-[acyl-carrier protein] => trans-Hexadec-2-enoyl-[acp]. (3R)-3-Hydroxypalmitoyl-[acyl-carrier protein] <=> trans-Hexadec-2-enoyl-[acp] + H2O (R04544, EC 2.3.1.85, 4.2.1.-). Catalysed by fatty acid synthase, animal type: 138014432; 3-hydroxyacyl-thioester dehydratase, animal type: 138026579.
Step 28: trans-Hexadec-2-enoyl-[acp] => Hexadecanoyl-[acp]. Hexadecanoyl-[acp] + NADP+ <=> trans-Hexadec-2-enoyl-[acp] + NADPH + H+ (R04970, EC 2.3.1.85, 1.3.1.-). Catalysed by fatty acid synthase, animal type: 138014432; mitochondrial enoyl-[acyl-carrier protein] reductase / trans-2-enoyl-CoA reductase: 138045683.

[beta-Oxidation (module M00087, complete in this genome)]
Step 1: Palmitoyl-CoA => trans-Hexadec-2-enoyl-CoA. Palmitoyl-CoA + FAD <=> trans-Hexadec-2-enoyl-CoA + FADH2 (R01279, EC 1.3.3.6, 1.3.8.7, 1.3.8.9). Catalysed by acyl-CoA oxidase: 138033772, 138039077, 138047066; acyl-CoA dehydrogenase: 138024584; very long chain acyl-CoA dehydrogenase: 138030057.
Step 2: trans-Hexadec-2-enoyl-CoA <=> (S)-3-Hydroxyhexadecanoyl-CoA. (S)-3-Hydroxyhexadecanoyl-CoA <=> trans-Hexadec-2-enoyl-CoA + H2O (R04738, EC 4.2.1.17). Catalysed by enoyl-CoA hydratase: 138059307; enoyl-CoA hydratase / long-chain 3-hydroxyacyl-CoA dehydrogenase: 138045464.
Step 3: (S)-3-Hydroxyhexadecanoyl-CoA <=> 3-Oxopalmitoyl-CoA. (S)-3-Hydroxyhexadecanoyl-CoA + NAD+ <=> 3-Oxopalmitoyl-CoA + NADH + H+ (R04737, EC 1.1.1.211, 1.1.1.35). Catalysed by 3-hydroxyacyl-CoA dehydrogenase: 138033783; enoyl-CoA hydratase / long-chain 3-hydroxyacyl-CoA dehydrogenase: 138045464.
Step 4: 3-Oxopalmitoyl-CoA <=> Tetradecanoyl-CoA + Acetyl-CoA. Tetradecanoyl-CoA + Acetyl-CoA <=> CoA + 3-Oxopalmitoyl-CoA (R03991, EC 2.3.1.16). Catalysed by acetyl-CoA acyltransferase 2: 138022161; acetyl-CoA acyltransferase: 138045453.
Step 5: Tetradecanoyl-CoA => trans-Tetradec-2-enoyl-CoA. Tetradecanoyl-CoA + FAD <=> trans-Tetradec-2-enoyl-CoA + FADH2 (R03990, EC 1.3.3.6, 1.3.8.7, 1.3.8.9). Catalysed by acyl-CoA oxidase: 138033772, 138039077, 138047066; acyl-CoA dehydrogenase: 138024584; very long chain acyl-CoA dehydrogenase: 138030057.
Step 6: trans-Tetradec-2-enoyl-CoA <=> (S)-3-Hydroxytetradecanoyl-CoA. (S)-3-Hydroxytetradecanoyl-CoA <=> trans-Tetradec-2-enoyl-CoA + H2O (R04740, EC 4.2.1.17). Catalysed by enoyl-CoA hydratase: 138059307; enoyl-CoA hydratase / long-chain 3-hydroxyacyl-CoA dehydrogenase: 138045464.
Step 7: (S)-3-Hydroxytetradecanoyl-CoA <=> 3-Oxotetradecanoyl-CoA. (S)-3-Hydroxytetradecanoyl-CoA + NAD+ <=> 3-Oxotetradecanoyl-CoA + NADH (R04739, EC 1.1.1.211, 1.1.1.35). Catalysed by 3-hydroxyacyl-CoA dehydrogenase: 138033783; enoyl-CoA hydratase / long-chain 3-hydroxyacyl-CoA dehydrogenase: 138045464.
Step 8: 3-Oxotetradecanoyl-CoA <=> Lauroyl-CoA + Acetyl-CoA. Lauroyl-CoA + Acetyl-CoA <=> CoA + 3-Oxotetradecanoyl-CoA (R03858, EC 2.3.1.16). Catalysed by acetyl-CoA acyltransferase 2: 138022161; acetyl-CoA acyltransferase: 138045453.
Step 9: Lauroyl-CoA => 2-trans-Dodecenoyl-CoA. Lauroyl-CoA + FAD <=> 2-trans-Dodecenoyl-CoA + FADH2 (R03857, EC 1.3.3.6, 1.3.8.7). Catalysed by acyl-CoA oxidase: 138033772, 138039077, 138047066; acyl-CoA dehydrogenase: 138024584.
Step 10: 2-trans-Dodecenoyl-CoA <=> (S)-3-Hydroxydodecanoyl-CoA. (S)-3-Hydroxydodecanoyl-CoA <=> 2-trans-Dodecenoyl-CoA + H2O (R04170, EC 4.2.1.17). Catalysed by enoyl-CoA hydratase: 138059307; enoyl-CoA hydratase / long-chain 3-hydroxyacyl-CoA dehydrogenase: 138045464.
Step 11: (S)-3-Hydroxydodecanoyl-CoA <=> 3-Oxododecanoyl-CoA. (S)-3-Hydroxydodecanoyl-CoA + NAD+ <=> 3-Oxododecanoyl-CoA + NADH + H+ (R04741, EC 1.1.1.211, 1.1.1.35). Catalysed by 3-hydroxyacyl-CoA dehydrogenase: 138033783; enoyl-CoA hydratase / long-chain 3-hydroxyacyl-CoA dehydrogenase: 138045464.
Step 12: 3-Oxododecanoyl-CoA <=> Decanoyl-CoA + Acetyl-CoA. Decanoyl-CoA + Acetyl-CoA <=> CoA + 3-Oxododecanoyl-CoA (R04742, EC 2.3.1.16). Catalysed by acetyl-CoA acyltransferase 2: 138022161; acetyl-CoA acyltransferase: 138045453.
Step 13: Decanoyl-CoA => trans-Dec-2-enoyl-CoA. Decanoyl-CoA + FAD <=> trans-Dec-2-enoyl-CoA + FADH2 (R04754, EC 1.3.3.6, 1.3.8.7). Catalysed by acyl-CoA oxidase: 138033772, 138039077, 138047066; acyl-CoA dehydrogenase: 138024584.
Step 14: trans-Dec-2-enoyl-CoA <=> (S)-Hydroxydecanoyl-CoA. (S)-Hydroxydecanoyl-CoA <=> trans-Dec-2-enoyl-CoA + H2O (R04744, EC 4.2.1.17). Catalysed by enoyl-CoA hydratase: 138059307; enoyl-CoA hydratase / long-chain 3-hydroxyacyl-CoA dehydrogenase: 138045464.
Step 15: (S)-Hydroxydecanoyl-CoA <=> 3-Oxodecanoyl-CoA. (S)-Hydroxydecanoyl-CoA + NAD+ <=> 3-Oxodecanoyl-CoA + NADH + H+ (R04743, EC 1.1.1.211, 1.1.1.35). Catalysed by 3-hydroxyacyl-CoA dehydrogenase: 138033783; enoyl-CoA hydratase / long-chain 3-hydroxyacyl-CoA dehydrogenase: 138045464.
Step 16: 3-Oxodecanoyl-CoA <=> Octanoyl-CoA + Acetyl-CoA. Octanoyl-CoA + Acetyl-CoA <=> CoA + 3-Oxodecanoyl-CoA (R03778, EC 2.3.1.16). Catalysed by acetyl-CoA acyltransferase 2: 138022161; acetyl-CoA acyltransferase: 138045453.
Step 17: Octanoyl-CoA => trans-Oct-2-enoyl-CoA. Octanoyl-CoA + FAD <=> trans-Oct-2-enoyl-CoA + FADH2 (R03777, EC 1.3.3.6, 1.3.8.7). Catalysed by acyl-CoA oxidase: 138033772, 138039077, 138047066; acyl-CoA dehydrogenase: 138024584.
Step 18: trans-Oct-2-enoyl-CoA <=> (S)-3-Hydroxyoctanoyl-CoA. (S)-3-Hydroxyoctanoyl-CoA <=> trans-Oct-2-enoyl-CoA + H2O (R04746, EC 4.2.1.17). Catalysed by enoyl-CoA hydratase: 138059307; enoyl-CoA hydratase / long-chain 3-hydroxyacyl-CoA dehydrogenase: 138045464.
Step 19: (S)-3-Hydroxyoctanoyl-CoA <=> 3-Oxooctanoyl-CoA. (S)-3-Hydroxyoctanoyl-CoA + NAD+ <=> 3-Oxooctanoyl-CoA + NADH + H+ (R04745, EC 1.1.1.211, 1.1.1.35). Catalysed by 3-hydroxyacyl-CoA dehydrogenase: 138033783; enoyl-CoA hydratase / long-chain 3-hydroxyacyl-CoA dehydrogenase: 138045464.
Step 20: 3-Oxooctanoyl-CoA <=> Hexanoyl-CoA + Acetyl-CoA. Hexanoyl-CoA + Acetyl-CoA <=> CoA + 3-Oxooctanoyl-CoA (R04747, EC 2.3.1.16). Catalysed by acetyl-CoA acyltransferase 2: 138022161; acetyl-CoA acyltransferase: 138045453.
Step 21: Hexanoyl-CoA => trans-Hex-2-enoyl-CoA. Hexanoyl-CoA + FAD <=> trans-Hex-2-enoyl-CoA + FADH2 (R04751, EC 1.3.3.6, 1.3.8.1, 1.3.8.5, 1.3.8.7). Catalysed by acyl-CoA oxidase: 138033772, 138039077, 138047066; butyryl-CoA dehydrogenase: 138047415; acyl-CoA dehydrogenase: 138024584; short-chain 2-methylacyl-CoA dehydrogenase: 138043724.
Step 22: trans-Hex-2-enoyl-CoA <=> (S)-Hydroxyhexanoyl-CoA. (S)-Hydroxyhexanoyl-CoA <=> trans-Hex-2-enoyl-CoA + H2O (R04749, EC 4.2.1.17). Catalysed by enoyl-CoA hydratase: 138059307; enoyl-CoA hydratase / long-chain 3-hydroxyacyl-CoA dehydrogenase: 138045464.
Step 23: (S)-Hydroxyhexanoyl-CoA <=> 3-Oxohexanoyl-CoA. (S)-Hydroxyhexanoyl-CoA + NAD+ <=> 3-Oxohexanoyl-CoA + NADH + H+ (R04748, EC 1.1.1.211, 1.1.1.35). Catalysed by 3-hydroxyacyl-CoA dehydrogenase: 138033783; enoyl-CoA hydratase / long-chain 3-hydroxyacyl-CoA dehydrogenase: 138045464.
Step 24: 3-Oxohexanoyl-CoA <=> Butanoyl-CoA + Acetyl-CoA. Acetyl-CoA + Butanoyl-CoA <=> CoA + 3-Oxohexanoyl-CoA (R01177, EC 2.3.1.16, 2.3.1.9). Catalysed by acetyl-CoA C-acetyltransferase: 138052542, 138052652; acetyl-CoA acyltransferase 2: 138022161; acetyl-CoA acyltransferase: 138045453.
Step 25: Butanoyl-CoA <=> Crotonoyl-CoA. Butanoyl-CoA + FAD <=> FADH2 + Crotonoyl-CoA (R01175, EC 1.3.3.6, 1.3.8.1, 1.3.8.7). Catalysed by acyl-CoA oxidase: 138033772, 138039077, 138047066; butyryl-CoA dehydrogenase: 138047415; acyl-CoA dehydrogenase: 138024584; short-chain 2-methylacyl-CoA dehydrogenase: 138043724.
Step 26: Crotonoyl-CoA <=> (S)-3-Hydroxybutanoyl-CoA. (S)-3-Hydroxybutanoyl-CoA <=> Crotonoyl-CoA + H2O (R03026, EC 4.2.1.17). Catalysed by enoyl-CoA hydratase: 138059307; enoyl-CoA hydratase / long-chain 3-hydroxyacyl-CoA dehydrogenase: 138045464.
Step 27: (S)-3-Hydroxybutanoyl-CoA <=> Acetoacetyl-CoA. (S)-3-Hydroxybutanoyl-CoA + NAD+ <=> Acetoacetyl-CoA + NADH + H+ (R01975, EC 1.1.1.35). Catalysed by 3-hydroxyacyl-CoA dehydrogenase: 138033783.
Step 28: Acetoacetyl-CoA <=> Acetyl-CoA. 2 Acetyl-CoA <=> CoA + Acetoacetyl-CoA (R00238, EC 2.3.1.16, 2.3.1.9). Catalysed by acetyl-CoA C-acetyltransferase: 138052542, 138052652; acetyl-CoA acyltransferase 2: 138022161; acetyl-CoA acyltransferase: 138045453.

[Fatty acid elongation in mitochondria (module M00085, complete in this genome)]
Step 1: Acyl-CoA + Acetyl-CoA => 3-Oxoacyl-CoA. Acyl-CoA + Acetyl-CoA <=> CoA + 3-Oxoacyl-CoA (R00391, EC 2.3.1.16). Catalysed by acetyl-CoA acyltransferase 2: 138022161; acetyl-CoA acyltransferase: 138045453.
Step 2: 3-Oxoacyl-CoA => (3S)-3-Hydroxyacyl-CoA. (3S)-3-Hydroxyacyl-CoA + NAD+ <=> 3-Oxoacyl-CoA + NADH + H+ (R01778, EC 1.1.1.211, 1.1.1.35). Catalysed by 3-hydroxyacyl-CoA dehydrogenase: 138033783; enoyl-CoA hydratase / long-chain 3-hydroxyacyl-CoA dehydrogenase: 138045464.
Step 3: (3S)-3-Hydroxyacyl-CoA => trans-2,3-Dehydroacyl-CoA. (3S)-3-Hydroxyacyl-CoA <=> trans-2,3-Dehydroacyl-CoA + H2O (R02685, EC 4.2.1.17). Catalysed by enoyl-CoA hydratase: 138059307; enoyl-CoA hydratase / long-chain 3-hydroxyacyl-CoA dehydrogenase: 138045464.
Step 4: trans-2,3-Dehydroacyl-CoA => Acyl-CoA. Acyl-CoA + NADP+ <=> trans-2,3-Dehydroacyl-CoA + NADPH + H+ (R07162, EC 1.3.1.38). Catalysed by mitochondrial enoyl-[acyl-carrier protein] reductase / trans-2-enoyl-CoA reductase: 138045683.
Step 5: From the substrate of step 1: Butanoyl-CoA + Acetyl-CoA <=> 3-Oxohexanoyl-CoA. Reaction R01177 (138052542, 138052652, 138022161, 138045453), as in step 24 of module M00087.
Step 6: 3-Oxohexanoyl-CoA <=> (S)-Hydroxyhexanoyl-CoA. Reaction R04748 (138033783, 138045464), as in step 23 of module M00087.
Step 7: (S)-Hydroxyhexanoyl-CoA <=> trans-Hex-2-enoyl-CoA. Reaction R04749 (138059307, 138045464), as in step 22 of module M00087.
Step 8: trans-Hex-2-enoyl-CoA => Hexanoyl-CoA. trans-Hex-2-enoyl-CoA + NADPH + H+ <=> Hexanoyl-CoA + NADP+ (R06985, EC 1.3.1.38). Catalysed by mitochondrial enoyl-[acyl-carrier protein] reductase / trans-2-enoyl-CoA reductase: 138045683.
Step 9: Hexanoyl-CoA + Acetyl-CoA <=> 3-Oxooctanoyl-CoA. Reaction R04747 (138022161, 138045453), as in step 20 of module M00087.
Step 10: 3-Oxooctanoyl-CoA <=> (S)-3-Hydroxyoctanoyl-CoA. Reaction R04745 (138033783, 138045464), as in step 19 of module M00087.
Step 11: (S)-3-Hydroxyoctanoyl-CoA <=> trans-Oct-2-enoyl-CoA. Reaction R04746 (138059307, 138045464), as in step 18 of module M00087.
Step 12: trans-Oct-2-enoyl-CoA => Octanoyl-CoA. Octanoyl-CoA + NADP+ <=> trans-Oct-2-enoyl-CoA + NADPH + H+ (R03776, EC 1.3.1.38). Catalysed by mitochondrial enoyl-[acyl-carrier protein] reductase / trans-2-enoyl-CoA reductase: 138045683.
Step 13: Octanoyl-CoA + Acetyl-CoA <=> 3-Oxodecanoyl-CoA. Reaction R03778 (138022161, 138045453), as in step 16 of module M00087.
Step 14: 3-Oxodecanoyl-CoA <=> (S)-Hydroxydecanoyl-CoA. Reaction R04743 (138033783, 138045464), as in step 15 of module M00087.
Step 15: (S)-Hydroxydecanoyl-CoA <=> trans-Dec-2-enoyl-CoA. Reaction R04744 (138059307, 138045464), as in step 14 of module M00087.
Step 16: trans-Dec-2-enoyl-CoA => Decanoyl-CoA. Decanoyl-CoA + NADP+ <=> trans-Dec-2-enoyl-CoA + NADPH + H+ (R04753, EC 1.3.1.38). Catalysed by mitochondrial enoyl-[acyl-carrier protein] reductase / trans-2-enoyl-CoA reductase: 138045683.
Step 17: Decanoyl-CoA + Acetyl-CoA <=> 3-Oxododecanoyl-CoA. Reaction R04742 (138022161, 138045453), as in step 12 of module M00087.
Step 18: 3-Oxododecanoyl-CoA <=> (S)-3-Hydroxydodecanoyl-CoA. Reaction R04741 (138033783, 138045464), as in step 11 of module M00087.
Step 19: (S)-3-Hydroxydodecanoyl-CoA <=> 2-trans-Dodecenoyl-CoA. Reaction R04170 (138059307, 138045464), as in step 10 of module M00087.
Step 20: 2-trans-Dodecenoyl-CoA => Lauroyl-CoA. Lauroyl-CoA + NADP+ <=> 2-trans-Dodecenoyl-CoA + NADPH + H+ (R03856, EC 1.3.1.38). Catalysed by mitochondrial enoyl-[acyl-carrier protein] reductase / trans-2-enoyl-CoA reductase: 138045683.
Step 21: Lauroyl-CoA + Acetyl-CoA <=> 3-Oxotetradecanoyl-CoA. Reaction R03858 (138022161, 138045453), as in step 8 of module M00087.
Step 22: 3-Oxotetradecanoyl-CoA <=> (S)-3-Hydroxytetradecanoyl-CoA. Reaction R04739 (138033783, 138045464), as in step 7 of module M00087.
Step 23: (S)-3-Hydroxytetradecanoyl-CoA <=> trans-Tetradec-2-enoyl-CoA. Reaction R04740 (138059307, 138045464), as in step 6 of module M00087.
Step 24: trans-Tetradec-2-enoyl-CoA => Tetradecanoyl-CoA. Tetradecanoyl-CoA + NADP+ <=> trans-Tetradec-2-enoyl-CoA + NADPH + H+ (R03989, EC 1.3.1.38). Catalysed by mitochondrial enoyl-[acyl-carrier protein] reductase / trans-2-enoyl-CoA reductase: 138045683.
Step 25: Tetradecanoyl-CoA + Acetyl-CoA <=> 3-Oxopalmitoyl-CoA. Reaction R03991 (138022161, 138045453), as in step 4 of module M00087.
Step 26: 3-Oxopalmitoyl-CoA <=> (S)-3-Hydroxyhexadecanoyl-CoA. Reaction R04737 (138033783, 138045464), as in step 3 of module M00087.
Step 27: (S)-3-Hydroxyhexadecanoyl-CoA <=> trans-Hexadec-2-enoyl-CoA. Reaction R04738 (138059307, 138045464), as in step 2 of module M00087.
Step 28: trans-Hexadec-2-enoyl-CoA => Palmitoyl-CoA. Palmitoyl-CoA + NADP+ <=> trans-Hexadec-2-enoyl-CoA + NADPH + H+ (R01278, EC 1.3.1.38). Catalysed by mitochondrial enoyl-[acyl-carrier protein] reductase / trans-2-enoyl-CoA reductase: 138045683.

[beta-Oxidation, peroxisome, VLCFA (module M00861, complete in this genome)]
Step 1: (6Z,9Z,12Z,15Z,18Z,21Z)-Tetracosahexaenoyl-CoA => (2E,6Z,9Z,12Z,15Z,18Z,21Z)-Tetracosaheptaenoyl-CoA. (6Z,9Z,12Z,15Z,18Z,21Z)-Tetracosahexaenoyl-CoA + Oxygen <=> (2E,6Z,9Z,12Z,15Z,18Z,21Z)-Tetracosaheptaenoyl-CoA + Hydrogen peroxide (R07934, EC 1.3.3.6). Catalysed by acyl-CoA oxidase: 138033772, 138039077, 138047066.
Step 2: (2E,6Z,9Z,12Z,15Z,18Z,21Z)-Tetracosaheptaenoyl-CoA => (3R,6Z,9Z,12Z,15Z,18Z,21Z)-3-Hydroxytetracosahexaenoyl-CoA. (3R,6Z,9Z,12Z,15Z,18Z,21Z)-3-Hydroxytetracosahexaenoyl-CoA <=> (2E,6Z,9Z,12Z,15Z,18Z,21Z)-Tetracosaheptaenoyl-CoA + H2O (R07935, EC 4.2.1.119). Catalysed by (3R)-3-hydroxyacyl-CoA dehydrogenase / 3a,7a,12a-trihydroxy-5b-cholest-24-enoyl-CoA hydratase / enoyl-CoA hydratase 2: 138047065.
Step 3: (3R,6Z,9Z,12Z,15Z,18Z,21Z)-3-Hydroxytetracosahexaenoyl-CoA => (6Z,9Z,12Z,15Z,18Z,21Z)-3-Oxotetracosahexaenoyl-CoA. (3R,6Z,9Z,12Z,15Z,18Z,21Z)-3-Hydroxytetracosahexaenoyl-CoA + NAD+ <=> (6Z,9Z,12Z,15Z,18Z,21Z)-3-Oxotetracosahexaenoyl-CoA + NADH + H+ (R07936, EC 1.1.1.-). Catalysed by (3R)-3-hydroxyacyl-CoA dehydrogenase / 3a,7a,12a-trihydroxy-5b-cholest-24-enoyl-CoA hydratase / enoyl-CoA hydratase 2: 138047065.
Step 4: (6Z,9Z,12Z,15Z,18Z,21Z)-3-Oxotetracosahexaenoyl-CoA => (4Z,7Z,10Z,13Z,16Z,19Z)-Docosahexaenoyl-CoA. (4Z,7Z,10Z,13Z,16Z,19Z)-Docosahexaenoyl-CoA + Acetyl-CoA <=> CoA + (6Z,9Z,12Z,15Z,18Z,21Z)-3-Oxotetracosahexaenoyl-CoA (R07937, EC 2.3.1.176). Catalysed by sterol carrier protein 2: 138026445.
Step 5: New starting compound: (6Z,9Z,12Z,15Z,18Z)-Tetracosapentaenoyl-CoA => (2E,6Z,9Z,12Z,15Z,18Z)-Tetracosahexaenoyl-CoA. (6Z,9Z,12Z,15Z,18Z)-Tetracosapentaenoyl-CoA + Oxygen <=> (2E,6Z,9Z,12Z,15Z,18Z)-Tetracosahexaenoyl-CoA + Hydrogen peroxide (R07950, EC 1.3.3.6). Catalysed by acyl-CoA oxidase: 138033772, 138039077, 138047066.
Step 6: (2E,6Z,9Z,12Z,15Z,18Z)-Tetracosahexaenoyl-CoA => (3R,6Z,9Z,12Z,15Z,18Z)-3-Hydroxytetracosapentaenoyl-CoA. (3R,6Z,9Z,12Z,15Z,18Z)-3-Hydroxytetracosapentaenoyl-CoA <=> (2E,6Z,9Z,12Z,15Z,18Z)-Tetracosahexaenoyl-CoA + H2O (R07951, EC 4.2.1.119). Catalysed by (3R)-3-hydroxyacyl-CoA dehydrogenase / 3a,7a,12a-trihydroxy-5b-cholest-24-enoyl-CoA hydratase / enoyl-CoA hydratase 2: 138047065.
Step 7: (3R,6Z,9Z,12Z,15Z,18Z)-3-Hydroxytetracosapentaenoyl-CoA => (6Z,9Z,12Z,15Z,18Z)-3-Oxotetracosapentaenoyl-CoA. (3R,6Z,9Z,12Z,15Z,18Z)-3-Hydroxytetracosapentaenoyl-CoA + NAD+ <=> (6Z,9Z,12Z,15Z,18Z)-3-Oxotetracosapentaenoyl-CoA + NADH + H+ (R07952, EC 1.1.1.-). Catalysed by (3R)-3-hydroxyacyl-CoA dehydrogenase / 3a,7a,12a-trihydroxy-5b-cholest-24-enoyl-CoA hydratase / enoyl-CoA hydratase 2: 138047065.
Step 8: (6Z,9Z,12Z,15Z,18Z)-3-Oxotetracosapentaenoyl-CoA => (4Z,7Z,10Z,13Z,16Z)-Docosapentaenoyl-CoA. (4Z,7Z,10Z,13Z,16Z)-Docosapentaenoyl-CoA + Acetyl-CoA <=> CoA + (6Z,9Z,12Z,15Z,18Z)-3-Oxotetracosapentaenoyl-CoA (R07953, EC 2.3.1.176). Catalysed by sterol carrier protein 2: 138026445.

[Fatty acid biosynthesis, initiation (module M00082, complete in this genome)]
Step 1: Acetyl-CoA => Malonyl-CoA. ATP + Acetyl-CoA + HCO3- <=> ADP + Orthophosphate + Malonyl-CoA (R00742, EC 6.4.1.2). Catalysed by acetyl-CoA carboxylase / biotin carboxylase 1: 138042104.
Step 2: Malonyl-CoA => Malonyl-[acyl-carrier protein]. Malonyl-CoA + Acyl-carrier protein <=> CoA + Malonyl-[acyl-carrier protein] (R01626, EC 2.3.1.39, 2.3.1.85). Catalysed by [acyl-carrier-protein] S-malonyltransferase: 138018586; fatty acid synthase, animal type: 138014432.
Step 3: From the substrate of step 1: Acetyl-CoA => Acetyl-[acyl-carrier protein]. Acetyl-CoA + Acyl-carrier protein <=> CoA + Acetyl-[acyl-carrier protein] (R01624, EC 2.3.1.85). Catalysed by fatty acid synthase, animal type: 138014432.
Step 4: Acetyl-[acyl-carrier protein] + Malonyl-[acyl-carrier protein] => Acetoacetyl-[acp]. Reaction R04355 (138014432, 138044681), as in step 1 of module M00083.

[Further reactions]
- Hexadecanoyl-[acp] => Hexadecanoic acid. Hexadecanoyl-[acp] + H2O <=> Acyl-carrier protein + Hexadecanoic acid (R01706, EC 2.3.1.85). Catalysed by fatty acid synthase, animal type: 138014432.
- Hexadecanoyl-[acp] => 3-Oxostearoyl-[acp]. Hexadecanoyl-[acp] + Malonyl-[acyl-carrier protein] <=> 3-Oxostearoyl-[acp] + Acyl-carrier protein + CO2 (R07762, EC 2.3.1.179). Catalysed by 3-oxoacyl-[acyl-carrier-protein] synthase II: 138044681.
- 3-Oxostearoyl-CoA => 3-Hydroxyoctadecanoyl-CoA. 3-Oxostearoyl-CoA + NADPH + H+ <=> 3-Hydroxyoctadecanoyl-CoA + NADP+ (R07759, EC 1.1.1.330). Catalysed by 17beta-estradiol 17-dehydrogenase / very-long-chain 3-oxoacyl-CoA reductase: 138022358.
- (2E)-Octadecenoyl-CoA => Stearoyl-CoA. (2E)-Octadecenoyl-CoA + NADPH + H+ <=> Stearoyl-CoA + NADP+ (R07761, EC 1.3.1.93). Catalysed by very-long-chain enoyl-CoA reductase: 138024553.
- L-Palmitoylcarnitine => Palmitoyl-CoA. Palmitoyl-CoA + L-Carnitine <=> CoA + L-Palmitoylcarnitine (R01923, EC 2.3.1.21). Catalysed by carnitine O-palmitoyltransferase 1, liver isoform: 138042667, 138042853; carnitine O-palmitoyltransferase 2: 138056616.
- Malonate => Malonyl-CoA. ATP + Malonate + CoA <=> AMP + Diphosphate + Malonyl-CoA (R12300, EC 6.2.1.76, 6.2.1.-). Catalysed by malonyl-CoA/methylmalonyl-CoA synthetase: 138049357.

[Other genes on the map]
- 138014301: very long chain fatty acid elongase 4-like isoform X1 [K10249; EC 2.3.1.199]
- 138014303: very long chain fatty acid elongase 4-like isoform X1 [K10249; EC 2.3.1.199]
- 138060478: very long chain fatty acid elongase 4-like [K10249; EC 2.3.1.199]
- 138044862: 17beta-estradiol 17-dehydrogenase / 3alpha(17beta)-hydroxysteroid dehydrogenase (NAD+) / 3-oxoacyl-[acyl-carrier protein] reductase alpha subunit [K13370; EC 1.1.1.62, 1.1.1.239]

[Modules complete in this genome]
- Fatty acid biosynthesis, initiation (M00082)
- Fatty acid biosynthesis, elongation (M00083)
- Fatty acid elongation in mitochondria (M00085)
- beta-Oxidation (M00087)
- beta-Oxidation, peroxisome, VLCFA (M00861)
- Fatty acid biosynthesis in mitochondria, animals (M00873)
